# Cardiolipin Biosynthesis CL(18:1(11Z)/18:1(11Z)/20:4(5Z,8Z,11Z,14Z)/18:1(9Z)) (SMP0078768, PW079784)

Organism: Bos taurus
Category: Metabolic

## Description
Cardiolipin (CL) is an important component of the inner mitochondrial membrane where it constitutes about 20% of the total lipid composition. It is essential for the optimal function of numerous enzymes that are involved in mitochondrial energy metabolism. (Wikipedia) Cardiolipin biosynthesis occurs mainly in the mitochondria, but there also exists an alternative synthesis route for CDP-diacylglycerol that takes place in the endoplasmic reticulum. This second route may supplement this pathway. All membrane-localized enzymes are coloured dark green in the image. First, dihydroxyacetone phosphate (or glycerone phosphate) from glycolysis is used by the cytosolic enzyme glycerol-3-phosphate dehydrogenase [NAD(+)] to synthesize sn-glycerol 3-phosphate. Second, the mitochondrial outer membrane enzyme glycerol-3-phosphate acyltransferase esterifies an acyl-group to the sn-1 position of sn-glycerol 3-phosphate to form 1-acyl-sn-glycerol 3-phosphate (lysophosphatidic acid or LPA). Third, the enzyme 1-acyl-sn-glycerol-3-phosphate acyltransferase converts LPA into phosphatidic acid (PA or 1,2-diacyl-sn-glycerol 3-phosphate) by esterifying an acyl-group to the sn-2 position of the glycerol backbone. PA is then transferred to the inner mitochondrial membrane to continue cardiolipin synthesis. Fourth, magnesium-dependent phosphatidate cytidylyltransferase catalyzes the conversion of PA into CDP-diacylglycerol. Fifth, CDP-diacylglycerol--glycerol-3-phosphate 3-phosphatidyltransferase synthesizes phosphatidylglycerophosphate (PGP). Sixth, phosphatidylglycerophosphatase and protein-tyrosine phosphatase dephosphorylates PGP to form phosphatidylglycerol (PG). Last, cardiolipin synthase catalyzes the synthesis of cardiolipin by transferring a phosphatidyl group from a second CDP-diacylglycerol to PG. It requires a divalent metal cation cofactor.

## Steps
1. NADH + Dihydroxyacetone phosphate + Hydrogen Ion => NAD + Glycerol 3-phosphate; catalyst: Glycerol-3-phosphate dehydrogenase [NAD(+)], cytoplasmic (GPD1)
2. Glycerol 3-phosphate + cis-Vaccenoyl-CoA => Coenzyme A + LPA(18:1(11Z)/0:0); catalyst: Dihydroxyacetone phosphate acyltransferase (GNPAT)
3. LPA(18:1(11Z)/0:0) + cis-Vaccenoyl-CoA => Coenzyme A + PA(18:1(11Z)/18:1(11Z)); catalyst: 1-acyl-sn-glycerol-3-phosphate acyltransferase delta (AGPAT4)
4. Transport: PA(18:1(11Z)/18:1(11Z)) [Mitochondrial Outer Membrane] => PA(18:1(11Z)/18:1(11Z)) [Mitochondrial Inner Membrane]
5. Cytidine triphosphate + PA(18:1(11Z)/18:1(11Z)) => Pyrophosphate + CDP-DG(18:1(11Z)/18:1(11Z)); catalyst: Phosphatidate cytidylyltransferase 2 (CDS2); EC 2.7.7.41
6. CDP-DG(18:1(11Z)/18:1(11Z)) + Glycerol 3-phosphate => Cytidine monophosphate + PGP(18:1(11Z)/18:1(11Z)); catalyst: CDP-diacylglycerol--glycerol-3-phosphate 3-phosphatidyltransferase, mitochondrial (PGS1); EC 2.7.8.5
7. Water + PGP(18:1(11Z)/18:1(11Z)) => Phosphate + PG(18:1(11Z)/18:1(11Z)); catalyst: Protein tyrosine phosphatase, mitochondrial 1 (PTPMT1)
8. CDP-DG(20:4(5Z,8Z,11Z,14Z)/18:1(9Z)) + PG(18:1(11Z)/18:1(11Z)) => Cytidine monophosphate + CL(18:1(11Z)/18:1(11Z)/20:4(5Z,8Z,11Z,14Z)/18:1(9Z)); catalyst: CRLS1 protein (CRLS1)

## Linked pathways
Glycolysis via Dihydroxyacetone phosphate

## Proteins
Glycerol-3-phosphate dehydrogenase [NAD(+)], cytoplasmic (GPD1, Q5EA88); Phosphatidate cytidylyltransferase 2 (CDS2, A0JNC1); Dihydroxyacetone phosphate acyltransferase (GNPAT, A4IF87); CDP-diacylglycerol--glycerol-3-phosphate 3-phosphatidyltransferase, mitochondrial (PGS1, Q2KJ28); CRLS1 protein (CRLS1, A5PJS7); Protein tyrosine phosphatase, mitochondrial 1 (PTPMT1, Q2NKZ7); 1-acyl-sn-glycerol-3-phosphate acyltransferase delta (AGPAT4, Q5E9R2)

## Metabolites
CDP-DG(18:1(11Z)/18:1(11Z)); CDP-DG(20:4(5Z,8Z,11Z,14Z)/18:1(9Z)); CL(18:1(11Z)/18:1(11Z)/20:4(5Z,8Z,11Z,14Z)/18:1(9Z)); Coenzyme A; Cytidine monophosphate; Cytidine triphosphate; Dihydroxyacetone phosphate; Glycerol 3-phosphate; Hydrogen Ion; LPA(18:1(11Z)/0:0); NAD; NADH; PA(18:1(11Z)/18:1(11Z)); PG(18:1(11Z)/18:1(11Z)); PGP(18:1(11Z)/18:1(11Z)); Phosphate; Pyrophosphate; Water; cis-Vaccenoyl-CoA